One subsystem of SRR9206185.asm1 (Gibbons-Lab/2021_microbiome_course_data), a genome-scale metabolic model of an organism or community that the file does not name: 5 reactions.
The model file names no subsystems; reactions are grouped by the subsystem or pathway that their identifiers have in BiGG, VMH, KEGG or MetaCyc, so a group may be only a fragment of its pathway.

1. Dehydroshikimate dehydratase, EC 4.2.1.118
   3-Dehydroshikimate => 3,4-Dihydroxybenzoate + H2O  (cytosol)
   Rhea 24848, 24849; KEGG R01627; MetaNetX MNXR97453

2. Protocatechuate 3 4 dioxygenase, EC 1.13.11.3
   3,4-Dihydroxybenzoate + O2 => Cis,cis-Butadiene-1,2,4-tricarboxylate + 2 H+  (cytosol)
   Rhea 10084, 10085; KEGG R01631; MetaNetX MNXR102399

3. 3 carboxy cis cis muconate cycloisomerase, EC 5.5.1.2
   Cis,cis-Butadiene-1,2,4-tricarboxylate + H+ => 4-Carboxymuconolactone  (cytosol)
   Rhea 23656, 23657; KEGG R03307; MetaNetX MNXR101765

4. 3-oxoadipate enol-lactone hydrolase, EC 3.1.1.24
   5-Oxo-4,5-dihydrofuran-2-acetate + H2O => 3-Oxoadipate + H+  (cytosol)
   Rhea 10184, 10185; KEGG R02991; MetaNetX MNXR102247

5. 3-oxoadipate CoA-transferase, EC 2.8.3.6
   3-Oxoadipate + Succinyl-CoA => 3-Oxoadipyl-CoA + Succinate  (cytosol)
   Rhea 12048, 12049; KEGG R02990; MetaNetX MNXR94940

Subsystem: Aromatic Compounds Degradation, B Ketoadipate pathway